Genome-scale model of Yarrowia lipolytica W29 (yhong075-sketch/iyali26_gem): genome-scale metabolic model of Yarrowia lipolytica
File model.xml in the GitHub repository yhong075-sketch/iyali26_gem.

The model has 2285 reactions, 1868 metabolites and 1056 genes. Metabolites by compartment: cytoplasm 718, mitochondria 286, extracellular 191, peroxisome 128, endoplasmic reticulum 103, ER membrane 103, lipid droplet 79, Golgi apparatus 64, cell envelope 49, nucleus 49, mitochondrial membrane 38, vacuole 27, vacuolar membrane 17, Golgi membrane 16.

Subsystems (reactions, genes):
- Exchange: 180, 1
- Transport, extracellular: 160, 157
- Transport, mitochondrion: 118, 27
- Sphingolipid metabolism: 105, 15
- Fatty acid degradation: 95, 20
- Purine metabolism: 86, 56
- Reactions with no subsystem: 78, 45
- Inositol phosphate metabolism: 68, 33
- Pyrimidine metabolism: 65, 29
- Transport, ER membrane: 55, 0
- Transport, peroxisome: 49, 5
- Transport, ER: 48, 0
- Glycerophospholipid metabolism: 46, 30
- Steroid biosynthesis: 41, 21
- Transport, ER to Golgi: 40, 0
- Terpenoid backbone biosynthesis: 34, 9
- Fatty acid elongation: 34, 6
- Fatty acid metabolism: 32, 13
- Glycine, serine and threonine metabolism: 32, 25
- Transport, nucleus: 32, 0
- Arginine and proline metabolism: 31, 34
- Transport, vacuole: 29, 17
- Cysteine and methionine metabolism: 28, 29
- Glycerolipid metabolism: 28, 37
- Transport, lipid particle: 28, 0
- Glycolysis/Gluconeogenesis: 27, 37
- Phenylalanine, tyrosine and tryptophan biosynthesis: 26, 19
- Aminoacyl-tRNA biosynthesis: 26, 27
- Valine, leucine and isoleucine biosynthesis: 24, 13
- Transport, envelope: 24, 1
- Transport, ER membrane to lipid particle: 24, 0
- Nicotinate and nicotinamide metabolism: 19, 15
- Valine, leucine and isoleucine degradation: 19, 15
- Fatty acid biosynthesis: 18, 9
- Citrate cycle (TCA cycle): 17, 23
- Model specific: 16, 0
- Fatty Acid Biosynthesis: 16, 6
- Starch and sucrose metabolism: 15, 25
- Tryptophan metabolism: 15, 14
- Pyruvate metabolism: 14, 16
- Alanine, aspartate and glutamate metabolism: 14, 12
- One carbon pool by folate: 14, 10
- Pentose and glucuronate interconversions: 14, 16
- Glyoxylate and dicarboxylate metabolism: 14, 18
- Amino sugar and nucleotide sugar metabolism: 14, 20
- Folate biosynthesis: 13, 9
- Porphyrin and chlorophyll metabolism: 13, 14
- Pentose phosphate pathway: 13, 12
- Oxidative phosphorylation: 13, 73
- Pantothenate and CoA biosynthesis: 12, 10
- Fructose and mannose metabolism: 12, 11
- Alkane metabolism: 12, 17
- Riboflavin metabolism: 11, 15
- Propanoate metabolism: 11, 10
- N-Glycan biosynthesis: 11, 18
- Glutathione metabolism: 11, 11
- Transport, ER membrane to cell envelope: 11, 0
- Histidine metabolism: 10, 8
- Ubiquinone and other terpenoid-quinone biosynthesis: 10, 10
- Lysine biosynthesis: 9, 10
- Thiamine metabolism: 9, 10
- Transport, mitochondrial membrane: 9, 0
- Vitamin B6 metabolism: 8, 6
- Transport, Golgi membrane: 8, 1
- Sulfur metabolism: 7, 8
- Glycosylphosphatidylinositol (GPI)-anchor biosynthesis: 7, 9
- beta-Alanine metabolism: 7, 11
- Transport, vacuolar membrane: 7, 0
- Transport, ER membrane to vacuolar membrane: 7, 0
- Tyrosine metabolism: 7, 10
- Arachidonic acid metabolism: 6, 1
- Transport, mitochondrion to mitochondrial membrane: 6, 0
- Butanoate metabolism: 5, 3
- Galactose metabolism: 5, 4
- Synthesis and degradation of ketone bodies: 5, 3
- Phenylalanine metabolism: 5, 10
- Transport, Golgi: 5, 0
- Transport, ER membrane to Golgi membrane: 5, 0
- Amino acid metabolism: 5, 0
- Biotin metabolism: 4, 4
- Transport, golgi: 4, 3
- Nitrogen metabolism: 4, 1
- Transport, ER to ER membrane: 4, 0
- Transport, ER membrane to mitochondrial membrane: 4, 0
- Quinone Biosynthesis: 4, 8
- Methane metabolism: 3, 13
- Thioredoxin: 3, 5
- Exchange and demand reactions: 3, 0
- Lysine degradation: 3, 3
- Transport,: 3, 0
- Dicarboxylic acid biosynthesis (C10DCA): 3, 7
- Dicarboxylic acid biosynthesis (C12DCA): 3, 8
- Dicarboxylic acid biosynthesis (C16DCA): 3, 7
- ATPase: 2, 14
- Fatty acid desaturation: 2, 1
- Transport, vacuolar: 2, 3
- Transport, Extracellular: 2, 1
- Other Amino Acid Metabolism: 2, 2
- Tyrosine Tryptophan and Phenylalanine Metabolism: 2, 1
- Transport, Peroxisomal: 2, 0
- Transport: 2, 0
- Maintenance: 1, 1
- Diphtamide biosynthesis: 1, 1
- C5-branched dibasic acid metabolism: 1, 2
- Cysteine and methionine metabolism, one carbon pool by folate: 1, 1
- Carbon metabolism: 1, 1
- Taurine and hypotaurine metabolism: 1, 1
- Polyprenyl biosynthesis: 1, 1
- Transport, ER membrane to nucleus: 1, 0
- Carbohydrate metabolism: 1, 0
- Transport, Endoplasmic reticulum: 1, 0
- Nitrogen Metabolism: 1, 2
- Transport Nuclear: 1, 0
- Pyruvate Metabolism: 1, 1
- D-Limonene synthase: 1, 0

Biomass reaction yeast 5 biomass pseudoreaction: 59.3 H2O + 0.268 L-Glutamate + 0.05 L-Methionine + 0.051 AMP + 0.00359 DAMP + 0.051 GMP + 0.05 CMP + 0.357 L-Alanine + 0.268 L-Glutamine + 59.3 ATP + 0.067 UMP + 0.172 L-Aspartate + 0.325 Glycine + 0.0234 Trehalose + 0.136 L-Arginine + 0.172 L-Asparagine + 0.254 L-Serine + 0.0429 L-Cysteine + 0.00243 DCMP + 0.00243 DGMP + 0.00359 DTMP + 0.519 Glycogen + 0.075 L-Histidine + 0.172 L-Isoleucine + 0.129 L-Proline + 0.197 L-Threonine + 0.028 L-Tryptophan + 0.25 L-Leucine + 0.239 L-Lysine + 0.114 L-Phenylalanine + 0.0009 Reduced riboflavin + 0.02 Sulfate + 0.0965 L-Tyrosine + 0.257 L-Valine + 1.14 Beta-1,3-glucan + 0.821 Mannan + Lipid => 58.7 Ps hs 18 1 18 1 + 59.3 Phosphate + 59.3 ADP + Biomass: total

Biomass reaction yeast 6 biomass pseudoreaction: 1.1348 Beta-1,3-glucan [cell envelope] + 59.276 H2O [cytoplasm] + 0.046 AMP [cytoplasm] + 0.0036 DAMP [cytoplasm] + 0.046 GMP [cytoplasm] + 0.0447 CMP [cytoplasm] + 59.276 ATP [cytoplasm] + 0.0599 UMP [cytoplasm] + 0.4588 alanyl-tRNA(Ala) [cytoplasm] + 0.0234 Trehalose [cytoplasm] + 0.1607 arginyl-tRNA(Arg) [cytoplasm] + 0.1017 TRNA Asn C10H17O10PR2 [cytoplasm] + 0.2975 aspartyl-tRNA(Asp) [cytoplasm] + 0.0066 cysteinyl-tRNA(Cys) [cytoplasm] + 0.0024 DCMP [cytoplasm] + 0.0024 DGMP [cytoplasm] + 0.0036 DTMP [cytoplasm] + 0.5185 Glycogen [cytoplasm] + 0.1054 L-Glutamyl-tRNA(Gln) [cytoplasm] + 0.3018 glutamyl-tRNA(Glu) [cytoplasm] + 0.2904 glycyl-tRNA(Gly) [cytoplasm] + 0.0663 histidyl-tRNA(His) [cytoplasm] + 0.1927 isoleucyl-tRNA(Ile) [cytoplasm] + 0.2964 leucyl-tRNA(Leu) [cytoplasm] + 0.2862 TRNA(Lys) [cytoplasm] + 0.0507 methionyl-tRNA(Met) [cytoplasm] + 0.1339 phenylalanyl-tRNA(Phe) [cytoplasm] + 0.1647 TRNA(Pro) [cytoplasm] + 0.00099 Reduced riboflavin [cytoplasm] + 0.1854 seryl-tRNA(Ser) [cytoplasm] + 0.02 Sulfate [cytoplasm] + 0.1914 threonyl-tRNA(Thr) [cytoplasm] + 0.0284 tryptophanyl-tRNA(Trp) [cytoplasm] + 0.102 TRNA(Tyr) [cytoplasm] + 0.2646 valyl-tRNA(Val) [cytoplasm] + 1.1348 Beta-1,3-glucan [cytoplasm] + 0.8079 Mannan [cytoplasm] + Lipid [cytoplasm] => 59.305 Ps hs 18 1 18 1 [cytoplasm] + 58.7 Phosphate [cytoplasm] + 59.276 ADP [cytoplasm] + 0.4588 tRNA(Ala) [cytoplasm] + 0.1607 tRNA(Arg) [cytoplasm] + 0.1017 tRNA(Asn) [cytoplasm] + 0.2975 tRNA(Asp) [cytoplasm] + 0.0066 tRNA(Cys) [cytoplasm] + 0.1054 tRNA(Gln) [cytoplasm] + 0.3018 tRNA(Glu) [cytoplasm] + 0.2904 tRNA(Gly) [cytoplasm] + 0.0663 tRNA(His) [cytoplasm] + 0.1927 tRNA(Ile) [cytoplasm] + 0.2964 tRNA(Leu) [cytoplasm] + 0.2862 tRNA(Lys) [cytoplasm] + 0.0507 tRNA(Met) [cytoplasm] + 0.1339 tRNA(Phe) [cytoplasm] + 0.1647 tRNA(Pro) [cytoplasm] + 0.1854 tRNA(Ser) [cytoplasm] + 0.1914 tRNA(Thr) [cytoplasm] + 0.0284 tRNA(Trp) [cytoplasm] + 0.102 tRNA(Tyr) [cytoplasm] + 0.2646 tRNA(Val) [cytoplasm] + Biomass: total [cytoplasm]